# Cardiolipin Biosynthesis CL(a-13:0/i-14:0/20:0/i-21:0) (SMP0498117)

Organism: Mus musculus
Category: Metabolite Pathway / Metabolic

## Summary
Cardiolipin (CL) is an important component of the inner mitochondrial membrane where it constitutes about 20% of the total lipid composition. It is essential for the optimal function of numerous enzymes that are involved in mitochondrial energy metabolism (Wikipedia). Cardiolipin biosynthesis occurs mainly in the mitochondria, but there also exists an alternative synthesis route for CDP-diacylglycerol that takes place in the endoplasmic reticulum. This second route may supplement this pathway. All membrane-localized enzymes are coloured dark green in the image. First, dihydroxyacetone phosphate (or glycerone phosphate) from glycolysis is used by the cytosolic enzyme glycerol-3-phosphate dehydrogenase [NAD(+)] to synthesize sn-glycerol 3-phosphate. Second, the mitochondrial outer membrane enzyme glycerol-3-phosphate acyltransferase esterifies an acyl-group to the sn-1 position of sn-glycerol 3-phosphate to form 1-acyl-sn-glycerol 3-phosphate (lysophosphatidic acid or LPA). Third, the enzyme 1-acyl-sn-glycerol-3-phosphate acyltransferase converts LPA into phosphatidic acid (PA or 1,2-diacyl-sn-glycerol 3-phosphate) by esterifying an acyl-group to the sn-2 position of the glycerol backbone. PA is then transferred to the inner mitochondrial membrane to continue cardiolipin synthesis. Fourth, magnesium-dependent phosphatidate cytidylyltransferase catalyzes the conversion of PA into CDP-diacylglycerol. Fifth, CDP-diacylglycerol--glycerol-3-phosphate 3-phosphatidyltransferase synthesizes phosphatidylglycerophosphate (PGP). Sixth, phosphatidylglycerophosphatase and protein-tyrosine phosphatase dephosphorylates PGP to form phosphatidylglycerol (PG). Last, cardiolipin synthase catalyzes the synthesis of cardiolipin by transferring a phosphatidyl group from a second CDP-diacylglycerol to PG. It requires a divalent metal cation cofactor.

## Proteins
Glycerol-3-phosphate dehydrogenase [NAD(+)], cytoplasmic (Gpd1, P13707); Glycerol-3-phosphate dehydrogenase [NAD(+)], cytoplasmic (Gpd1, Q5DTS5); 1-Acyl-sn-glycerol-3-phosphate acyltransferase epsilon (Agpat5, Q9D1E8); 1-acyl-sn-glycerol-3-phosphate acyltransferase epsilon (Agpat5, Q8CGN6); Phosphatidate cytidylyltransferase 2 (Cds2, Q99L43); Phosphatidate cytidylyltransferase 2 (Cds2, Q6NSU1); CDP-diacylglycerol--glycerol-3-phosphate 3-phosphatidyltransferase, mitochondrial (Pgs1, Q8BHF7); CDP-diacylglycerol--glycerol-3-phosphate 3-phosphatidyltransferase, mitochondrial (Pgs1, Q8R4R7); Phosphatidylglycerophosphatase and protein-tyrosine phosphatase 1 (Ptpmt1, Q66GT5); Phosphatidylglycerophosphatase and protein-tyrosine phosphatase 1 (Ptpmt1, Q9D622); Glycerol-3-phosphate acyltransferase; Cardiolipin synthase

## Genes in the diagram
Gpam, Crls1

## Metabolites
Anteisotridecanoyl-CoA; CDP-DG(a-13:0/i-14:0); Coenzyme A; Cytidine monophosphate; Cytidine triphosphate; Dihydroxyacetone phosphate; Glycerol 3-phosphate; Hydrogen Ion; Isotetradecanoyl-CoA; LysoPA(a-13:0/0:0); NAD; NADH; PA(a-13:0/i-14:0); PG(16:0/16:0); PGP(a-13:0/i-14:0); Phosphate; Pyrophosphate; Water

## Reactions among these elements
1. Dihydroxyacetone phosphate + NADH => Glycerol 3-phosphate + NAD; enzyme: Glycerol-3-phosphate dehydrogenase [NAD(+)], cytoplasmic (Gpd1)
2. Anteisotridecanoyl-CoA + Glycerol 3-phosphate => Coenzyme A + LysoPA(a-13:0/0:0); enzyme: Glycerol-3-phosphate acyltransferase
3. LysoPA(a-13:0/0:0) + Isotetradecanoyl-CoA => PA(a-13:0/i-14:0) + Coenzyme A; enzyme: 1-Acyl-sn-glycerol-3-phosphate acyltransferase epsilon
4. Cytidine triphosphate + PA(a-13:0/i-14:0) => Pyrophosphate + CDP-DG(a-13:0/i-14:0); enzyme: Phosphatidate cytidylyltransferase 2
5. CDP-DG(a-13:0/i-14:0) + Glycerol 3-phosphate => PGP(a-13:0/i-14:0) + Cytidine monophosphate; enzyme: CDP-diacylglycerol--glycerol-3-phosphate 3-phosphatidyltransferase, mitochondrial

## References
PMID 3027100, PMID 3755721, PMID 3015943, PMID 1721057, PMID 16682971, PMID 16141072